Fatty acid biosynthesis - Shigella dysenteriae Sd197
KEGG pathway sdy00061
Organism: Shigella dysenteriae Sd197 (Prokaryotes > Bacteria > Enterobacteria > Shigella)
Derived from the reference map by orthology, which does not show that the pathway is active here.
Class: Metabolism > Lipid metabolism

[Fatty acid biosynthesis, elongation (module M00083, complete in this genome)]
1. Acetyl-[acyl-carrier protein] + Malonyl-[acyl-carrier protein] => Acetoacetyl-[acp]. Acetyl-[acyl-carrier protein] + Malonyl-[acyl-carrier protein] <=> Acetoacetyl-[acp] + CO2 + Acyl-carrier protein (R04355, EC 2.3.1.179, 2.3.1.41). Catalysed by 3-oxoacyl-[acyl-carrier-protein] synthase I: fabB (SDY_2522); 3-oxoacyl-[acyl-carrier-protein] synthase II: fabF (SDY_2055), SDY_3629.
2. Acetoacetyl-[acp] <=> (3R)-3-Hydroxybutanoyl-[acyl-carrier protein]. (3R)-3-Hydroxybutanoyl-[acyl-carrier protein] + NADP+ <=> Acetoacetyl-[acp] + NADPH + H+ (R04533, EC 1.1.1.100). Catalysed by 3-oxoacyl-[acyl-carrier protein] reductase: fabG (SDY_2057).
3. (3R)-3-Hydroxybutanoyl-[acyl-carrier protein] <=> But-2-enoyl-[acyl-carrier protein]. (3R)-3-Hydroxybutanoyl-[acyl-carrier protein] <=> But-2-enoyl-[acyl-carrier protein] + H2O (R04428, EC 4.2.1.59). Catalysed by 3-hydroxyacyl-[acyl-carrier protein] dehydratase / trans-2-decenoyl-[acyl-carrier protein] isomerase: fabA (SDY_0927); 3-hydroxyacyl-[acyl-carrier-protein] dehydratase: fabZ (SDY_0196).
4. But-2-enoyl-[acyl-carrier protein] <=> Butyryl-[acp]. Butyryl-[acp] + NAD+ <=> But-2-enoyl-[acyl-carrier protein] + NADH + H+ (R04429, EC 1.3.1.9). Catalysed by enoyl-[acyl-carrier protein] reductase I: fabI (SDY_1368). Alternatively: Butyryl-[acp] + NADP+ <=> But-2-enoyl-[acyl-carrier protein] + NADPH + H+ (R04430, EC 1.3.1.10). Catalysed by enoyl-[acyl-carrier protein] reductase I: fabI.
5. Butyryl-[acp] + Malonyl-[acyl-carrier protein] => 3-Oxohexanoyl-[acp]. Butyryl-[acp] + Malonyl-[acyl-carrier protein] <=> 3-Oxohexanoyl-[acp] + CO2 + Acyl-carrier protein (R04952, EC 2.3.1.179, 2.3.1.41). Catalysed by 3-oxoacyl-[acyl-carrier-protein] synthase I: fabB; 3-oxoacyl-[acyl-carrier-protein] synthase II: fabF, SDY_3629.
6. 3-Oxohexanoyl-[acp] <=> (3R)-3-Hydroxyhexanoyl-[acyl-carrier protein]. (3R)-3-Hydroxyhexanoyl-[acyl-carrier protein] + NADP+ <=> 3-Oxohexanoyl-[acp] + NADPH + H+ (R04953, EC 1.1.1.100). Catalysed by 3-oxoacyl-[acyl-carrier protein] reductase: fabG.
7. (3R)-3-Hydroxyhexanoyl-[acyl-carrier protein] <=> trans-Hex-2-enoyl-[acp]. (3R)-3-Hydroxyhexanoyl-[acyl-carrier protein] <=> trans-Hex-2-enoyl-[acp] + H2O (R04954, EC 4.2.1.59). Catalysed by 3-hydroxyacyl-[acyl-carrier protein] dehydratase / trans-2-decenoyl-[acyl-carrier protein] isomerase: fabA; 3-hydroxyacyl-[acyl-carrier-protein] dehydratase: fabZ.
8. trans-Hex-2-enoyl-[acp] <=> Hexanoyl-[acp]. Hexanoyl-[acp] + NAD+ <=> trans-Hex-2-enoyl-[acp] + NADH + H+ (R04955, EC 1.3.1.9). Catalysed by enoyl-[acyl-carrier protein] reductase I: fabI. Alternatively: Hexanoyl-[acp] + NADP+ <=> trans-Hex-2-enoyl-[acp] + NADPH + H+ (R04956, EC 1.3.1.10). Catalysed by enoyl-[acyl-carrier protein] reductase I: fabI.
9. Hexanoyl-[acp] + Malonyl-[acyl-carrier protein] => 3-Oxooctanoyl-[acp]. Hexanoyl-[acp] + Malonyl-[acyl-carrier protein] <=> 3-Oxooctanoyl-[acp] + CO2 + Acyl-carrier protein (R04957, EC 2.3.1.179, 2.3.1.41). Catalysed by 3-oxoacyl-[acyl-carrier-protein] synthase I: fabB; 3-oxoacyl-[acyl-carrier-protein] synthase II: fabF, SDY_3629.
10. 3-Oxooctanoyl-[acp] <=> (3R)-3-Hydroxyoctanoyl-[acyl-carrier protein]. (3R)-3-Hydroxyoctanoyl-[acyl-carrier protein] + NADP+ <=> 3-Oxooctanoyl-[acp] + NADPH + H+ (R04536, EC 1.1.1.100). Catalysed by 3-oxoacyl-[acyl-carrier protein] reductase: fabG.
11. (3R)-3-Hydroxyoctanoyl-[acyl-carrier protein] <=> trans-Oct-2-enoyl-[acp]. (3R)-3-Hydroxyoctanoyl-[acyl-carrier protein] <=> trans-Oct-2-enoyl-[acp] + H2O (R04537, EC 4.2.1.59). Catalysed by 3-hydroxyacyl-[acyl-carrier protein] dehydratase / trans-2-decenoyl-[acyl-carrier protein] isomerase: fabA; 3-hydroxyacyl-[acyl-carrier-protein] dehydratase: fabZ.
12. trans-Oct-2-enoyl-[acp] <=> Octanoyl-[acp]. Octanoyl-[acp] + NAD+ <=> trans-Oct-2-enoyl-[acp] + NADH + H+ (R04958, EC 1.3.1.9). Catalysed by enoyl-[acyl-carrier protein] reductase I: fabI. Alternatively: Octanoyl-[acp] + NADP+ <=> trans-Oct-2-enoyl-[acp] + NADPH + H+ (R04959, EC 1.3.1.10). Catalysed by enoyl-[acyl-carrier protein] reductase I: fabI.
13. Octanoyl-[acp] + Malonyl-[acyl-carrier protein] => 3-Oxodecanoyl-[acp]. Octanoyl-[acp] + Malonyl-[acyl-carrier protein] <=> 3-Oxodecanoyl-[acp] + CO2 + Acyl-carrier protein (R04960, EC 2.3.1.179, 2.3.1.41). Catalysed by 3-oxoacyl-[acyl-carrier-protein] synthase I: fabB; 3-oxoacyl-[acyl-carrier-protein] synthase II: fabF, SDY_3629.
14. 3-Oxodecanoyl-[acp] <=> (3R)-3-Hydroxydecanoyl-[acyl-carrier protein]. (3R)-3-Hydroxydecanoyl-[acyl-carrier protein] + NADP+ <=> 3-Oxodecanoyl-[acp] + NADPH (R04534, EC 1.1.1.100). Catalysed by 3-oxoacyl-[acyl-carrier protein] reductase: fabG.
15. (3R)-3-Hydroxydecanoyl-[acyl-carrier protein] <=> trans-Dec-2-enoyl-[acp]. (3R)-3-Hydroxydecanoyl-[acyl-carrier protein] <=> trans-Dec-2-enoyl-[acp] + H2O (R04535, EC 4.2.1.59). Catalysed by 3-hydroxyacyl-[acyl-carrier protein] dehydratase / trans-2-decenoyl-[acyl-carrier protein] isomerase: fabA; 3-hydroxyacyl-[acyl-carrier-protein] dehydratase: fabZ.
16. trans-Dec-2-enoyl-[acp] <=> Decanoyl-[acp]. Decanoyl-[acp] + NAD+ <=> trans-Dec-2-enoyl-[acp] + NADH + H+ (R04961, EC 1.3.1.9). Catalysed by enoyl-[acyl-carrier protein] reductase I: fabI. Alternatively: Decanoyl-[acp] + NADP+ <=> trans-Dec-2-enoyl-[acp] + NADPH + H+ (R04962, EC 1.3.1.10). Catalysed by enoyl-[acyl-carrier protein] reductase I: fabI.
17. Decanoyl-[acp] + Malonyl-[acyl-carrier protein] => 3-Oxododecanoyl-[acp]. Decanoyl-[acp] + Malonyl-[acyl-carrier protein] <=> 3-Oxododecanoyl-[acp] + CO2 + Acyl-carrier protein (R04963, EC 2.3.1.179, 2.3.1.41). Catalysed by 3-oxoacyl-[acyl-carrier-protein] synthase I: fabB; 3-oxoacyl-[acyl-carrier-protein] synthase II: fabF, SDY_3629.
18. 3-Oxododecanoyl-[acp] <=> (3R)-3-Hydroxydodecanoyl-[acyl-carrier protein]. (3R)-3-Hydroxydodecanoyl-[acyl-carrier protein] + NADP+ <=> 3-Oxododecanoyl-[acp] + NADPH + H+ (R04964, EC 1.1.1.100). Catalysed by 3-oxoacyl-[acyl-carrier protein] reductase: fabG.
19. (3R)-3-Hydroxydodecanoyl-[acyl-carrier protein] <=> trans-Dodec-2-enoyl-[acp]. (3R)-3-Hydroxydodecanoyl-[acyl-carrier protein] <=> trans-Dodec-2-enoyl-[acp] + H2O (R04965, EC 4.2.1.59). Catalysed by 3-hydroxyacyl-[acyl-carrier protein] dehydratase / trans-2-decenoyl-[acyl-carrier protein] isomerase: fabA; 3-hydroxyacyl-[acyl-carrier-protein] dehydratase: fabZ.
20. trans-Dodec-2-enoyl-[acp] <=> Dodecanoyl-[acyl-carrier protein]. Dodecanoyl-[acyl-carrier protein] + NAD+ <=> trans-Dodec-2-enoyl-[acp] + NADH + H+ (R04724, EC 1.3.1.9). Catalysed by enoyl-[acyl-carrier protein] reductase I: fabI. Alternatively: Dodecanoyl-[acyl-carrier protein] + NADP+ <=> trans-Dodec-2-enoyl-[acp] + NADPH + H+ (R04725, EC 1.3.1.10). Catalysed by enoyl-[acyl-carrier protein] reductase I: fabI.
21. Dodecanoyl-[acyl-carrier protein] + Malonyl-[acyl-carrier protein] => 3-Oxotetradecanoyl-[acp]. Dodecanoyl-[acyl-carrier protein] + Malonyl-[acyl-carrier protein] <=> 3-Oxotetradecanoyl-[acp] + CO2 + Acyl-carrier protein (R04726, EC 2.3.1.179, 2.3.1.41). Catalysed by 3-oxoacyl-[acyl-carrier-protein] synthase I: fabB; 3-oxoacyl-[acyl-carrier-protein] synthase II: fabF, SDY_3629.
22. 3-Oxotetradecanoyl-[acp] <=> (3R)-3-Hydroxytetradecanoyl-[acyl-carrier protein]. (3R)-3-Hydroxytetradecanoyl-[acyl-carrier protein] + NADP+ <=> 3-Oxotetradecanoyl-[acp] + NADPH + H+ (R04566, EC 1.1.1.100). Catalysed by 3-oxoacyl-[acyl-carrier protein] reductase: fabG.
23. (3R)-3-Hydroxytetradecanoyl-[acyl-carrier protein] <=> trans-Tetradec-2-enoyl-[acp]. (3R)-3-Hydroxytetradecanoyl-[acyl-carrier protein] <=> trans-Tetradec-2-enoyl-[acp] + H2O (R04568, EC 4.2.1.59). Catalysed by 3-hydroxyacyl-[acyl-carrier protein] dehydratase / trans-2-decenoyl-[acyl-carrier protein] isomerase: fabA; 3-hydroxyacyl-[acyl-carrier-protein] dehydratase: fabZ.
24. trans-Tetradec-2-enoyl-[acp] <=> Tetradecanoyl-[acp]. Tetradecanoyl-[acp] + NAD+ <=> trans-Tetradec-2-enoyl-[acp] + NADH + H+ (R04966, EC 1.3.1.9). Catalysed by enoyl-[acyl-carrier protein] reductase I: fabI. Alternatively: Tetradecanoyl-[acp] + NADP+ <=> trans-Tetradec-2-enoyl-[acp] + NADPH + H+ (R04967, EC 1.3.1.10). Catalysed by enoyl-[acyl-carrier protein] reductase I: fabI.
25. Tetradecanoyl-[acp] + Malonyl-[acyl-carrier protein] => 3-Oxohexadecanoyl-[acp]. Tetradecanoyl-[acp] + Malonyl-[acyl-carrier protein] <=> 3-Oxohexadecanoyl-[acp] + CO2 + Acyl-carrier protein (R04968, EC 2.3.1.179, 2.3.1.41). Catalysed by 3-oxoacyl-[acyl-carrier-protein] synthase I: fabB; 3-oxoacyl-[acyl-carrier-protein] synthase II: fabF, SDY_3629.
26. 3-Oxohexadecanoyl-[acp] <=> (3R)-3-Hydroxypalmitoyl-[acyl-carrier protein]. (3R)-3-Hydroxypalmitoyl-[acyl-carrier protein] + NADP+ <=> 3-Oxohexadecanoyl-[acp] + NADPH + H+ (R04543, EC 1.1.1.100). Catalysed by 3-oxoacyl-[acyl-carrier protein] reductase: fabG.
27. (3R)-3-Hydroxypalmitoyl-[acyl-carrier protein] <=> trans-Hexadec-2-enoyl-[acp]. (3R)-3-Hydroxypalmitoyl-[acyl-carrier protein] <=> trans-Hexadec-2-enoyl-[acp] + H2O (R04544, EC 4.2.1.59). Catalysed by 3-hydroxyacyl-[acyl-carrier protein] dehydratase / trans-2-decenoyl-[acyl-carrier protein] isomerase: fabA; 3-hydroxyacyl-[acyl-carrier-protein] dehydratase: fabZ.
28. trans-Hexadec-2-enoyl-[acp] <=> Hexadecanoyl-[acp]. Hexadecanoyl-[acp] + NAD+ <=> trans-Hexadec-2-enoyl-[acp] + NADH + H+ (R04969, EC 1.3.1.9). Catalysed by enoyl-[acyl-carrier protein] reductase I: fabI. Alternatively: Hexadecanoyl-[acp] + NADP+ <=> trans-Hexadec-2-enoyl-[acp] + NADPH + H+ (R04970, EC 1.3.1.10). Catalysed by enoyl-[acyl-carrier protein] reductase I: fabI.

[Fatty acid biosynthesis, initiation (module M00082, complete in this genome)]
1. Acetyl-CoA <=> Malonyl-CoA. ATP + Acetyl-CoA + HCO3- <=> ADP + Orthophosphate + Malonyl-CoA (R00742, EC 6.4.1.2). Catalysed by acetyl-CoA carboxylase, biotin carboxylase subunit: accC (SDY_3433); acetyl-CoA carboxylase carboxyl transferase subunit alpha: accA (SDY_0201); acetyl-CoA carboxylase carboxyl transferase subunit beta: accD (SDY_2515); acetyl-CoA carboxylase biotin carboxyl carrier protein: accB (SDY_3432).
2. Malonyl-CoA => Malonyl-[acyl-carrier protein]. Malonyl-CoA + Acyl-carrier protein <=> CoA + Malonyl-[acyl-carrier protein] (R01626, EC 2.3.1.39). Catalysed by [acyl-carrier-protein] S-malonyltransferase: fabD (SDY_2058).
3. From the substrate of step 1: Acetyl-CoA => Acetyl-[acyl-carrier protein]. Reaction R01624. No gene is listed for this step.
4. Acetyl-[acyl-carrier protein] + Malonyl-[acyl-carrier protein] => Acetoacetyl-[acp]. Reaction R04355 (fabB, fabF, SDY_3629), as in step 1 of module M00083.
* Alternative to steps 3-4: Acetyl-CoA + Malonyl-[acyl-carrier protein] => Acetoacetyl-[acp]. Acetyl-CoA + Malonyl-[acyl-carrier protein] <=> Acetoacetyl-[acp] + CoA + CO2 (R10707, EC 2.3.1.180). Catalysed by 3-oxoacyl-[acyl-carrier-protein] synthase III: fabH (SDY_2059).

[Further reactions]
* Hexadecanoic acid => Palmitoyl-CoA. ATP + Hexadecanoic acid + CoA <=> AMP + Palmitoyl-CoA + Diphosphate (R01280, EC 6.2.1.3). Catalysed by long-chain-fatty-acid---CoA ligase: fadD (SDY_1709).
* Acyl-[acyl-carrier protein] + Malonyl-[acyl-carrier protein] => 3-Oxoacyl-[acyl-carrier protein]. Acyl-[acyl-carrier protein] + Malonyl-[acyl-carrier protein] <=> 3-Oxoacyl-[acyl-carrier protein] + CO2 + Acyl-carrier protein (R02768, EC 2.3.1.179, 2.3.1.41). Catalysed by 3-oxoacyl-[acyl-carrier-protein] synthase I: fabB; 3-oxoacyl-[acyl-carrier-protein] synthase II: fabF, SDY_3629.
* 3-Oxoacyl-[acyl-carrier protein] <=> (3R)-3-Hydroxyacyl-[acyl-carrier protein]. (3R)-3-Hydroxyacyl-[acyl-carrier protein] + NADP+ <=> 3-Oxoacyl-[acyl-carrier protein] + NADPH + H+ (R02767, EC 1.1.1.100). Catalysed by 3-oxoacyl-[acyl-carrier protein] reductase: fabG.
* (3R)-3-Hydroxyacyl-[acyl-carrier protein] <=> trans-2,3-Dehydroacyl-[acyl-carrier protein]. (3R)-3-Hydroxyacyl-[acyl-carrier protein] <=> trans-2,3-Dehydroacyl-[acyl-carrier protein] + H2O (R10208, EC 4.2.1.59). Catalysed by 3-hydroxyacyl-[acyl-carrier protein] dehydratase / trans-2-decenoyl-[acyl-carrier protein] isomerase: fabA; 3-hydroxyacyl-[acyl-carrier-protein] dehydratase: fabZ.
* trans-2,3-Dehydroacyl-[acyl-carrier protein] <=> Acyl-[acyl-carrier protein]. Acyl-[acyl-carrier protein] + NAD+ <=> trans-2,3-Dehydroacyl-[acyl-carrier protein] + NADH + H+ (R01403, EC 1.3.1.9). Catalysed by enoyl-[acyl-carrier protein] reductase I: fabI.
* trans-2,3-Dehydroacyl-[acyl-carrier protein] <=> Acyl-[acyl-carrier protein]. Acyl-[acyl-carrier protein] + NADP+ <=> trans-2,3-Dehydroacyl-[acyl-carrier protein] + NADPH + H+ (R01404, EC 1.3.1.10). Catalysed by enoyl-[acyl-carrier protein] reductase I: fabI.
* Hexadecanoyl-[acp] + Malonyl-[acyl-carrier protein] => 3-Oxostearoyl-[acp]. Hexadecanoyl-[acp] + Malonyl-[acyl-carrier protein] <=> 3-Oxostearoyl-[acp] + Acyl-carrier protein + CO2 (R07762, EC 2.3.1.179, 2.3.1.41). Catalysed by 3-oxoacyl-[acyl-carrier-protein] synthase I: fabB; 3-oxoacyl-[acyl-carrier-protein] synthase II: fabF, SDY_3629.
* 3-Oxostearoyl-[acp] <=> (3R)-3-Hydroxyoctadecanoyl-[acyl-carrier protein]. 3-Oxostearoyl-[acp] + NADPH + H+ <=> (3R)-3-Hydroxyoctadecanoyl-[acyl-carrier protein] + NADP+ (R07763, EC 1.1.1.100). Catalysed by 3-oxoacyl-[acyl-carrier protein] reductase: fabG.
* (3R)-3-Hydroxyoctadecanoyl-[acyl-carrier protein] <=> (2E)-Octadecenoyl-[acp]. (3R)-3-Hydroxyoctadecanoyl-[acyl-carrier protein] <=> (2E)-Octadecenoyl-[acp] + H2O (R07764, EC 2.3.1.-, 4.2.1.-). Catalysed by 3-hydroxyacyl-[acyl-carrier-protein] dehydratase: fabZ.
* (2E)-Octadecenoyl-[acp] <=> Octadecanoyl-[acyl-carrier protein]. (2E)-Octadecenoyl-[acp] + NADH + H+ <=> Octadecanoyl-[acyl-carrier protein] + NAD+ (R07765, EC 1.3.1.9). Catalysed by enoyl-[acyl-carrier protein] reductase I: fabI.
* trans-Dec-2-enoyl-[acp] <=> cis-Dec-3-enoyl-[acp] (R07639, EC 5.3.3.14). Catalysed by 3-hydroxyacyl-[acyl-carrier protein] dehydratase / trans-2-decenoyl-[acyl-carrier protein] isomerase: fabA.
* Long-chain fatty acid => Long-chain acyl-CoA. ATP + Long-chain fatty acid + CoA <=> AMP + Diphosphate + Long-chain acyl-CoA (R00390, EC 6.2.1.3). Catalysed by long-chain-fatty-acid---CoA ligase: fadD.

[Other genes on the map]
* acpP (SDY_2056): acyl carrier protein [K02078]
* acp (SDY_P162): Acp [K02078]

[Modules complete in this genome]
* beta-Oxidation, acyl-CoA synthesis (M00086)
* Fatty acid biosynthesis, initiation (M00082)
* Fatty acid biosynthesis, elongation (M00083)
